Glycerophospholipid metabolism in Yersinia kristensenii ATCC 33638 (part 1 of 2)
Subsystem of AGORA 1.03 Yersinia kristensenii ATCC 33638, a genome-scale metabolic model of Yersinia kristensenii ATCC 33638. It holds 190 reactions and 37 genes.

reaction | equation | compartment | EC | gene rule | PMID
AIHPDCOATA: 14-methyl-hexa-decanoyl-ACP[acyl-carrier-protein] transferase | 14-methyl-hexa-decanoyl-ACP + CoA ⇌ acyl carrier protein + fa12coa,Anteiso-C17:0 CoA Anteisoheptadecanoyl-CoA | cytosol | - | g.2094.peg.638 or g.2094.peg.3616 or g.2094.peg.3940 or g.2094.peg.3146 or g.2094.peg.697 or g.2094.peg.342 or g.2094.peg.407 or g.2094.peg.3050 or g.2094.peg.483 | -
2MBCOATA: 2-methylbutanoyl-CoA[acyl-carrier-protein] transferase | 2-methylbutanoyl-CoA(4-) + acyl carrier protein ⇌ 2-methylbutanoyl-ACP,2-methylbutyryl-ACP + CoA | cytosol | - | g.2094.peg.407 or g.2094.peg.483 or g.2094.peg.3050 or g.2094.peg.3940 or g.2094.peg.3146 or g.2094.peg.3616 or g.2094.peg.638 or g.2094.peg.342 or g.2094.peg.697 | -
AIPDCOATA: 12-methyl-tetra-decanoyl-ACP[acyl-carrier-protein] transferase | 12-methyl-tetra-decanoyl-ACP + CoA ⇌ acyl carrier protein + fa4coa,Anteiso-C15:0 CoA Anteisopentadecanoyl-CoA | cytosol | - | g.2094.peg.342 or g.2094.peg.697 or g.2094.peg.3616 or g.2094.peg.638 or g.2094.peg.3940 or g.2094.peg.3146 or g.2094.peg.3050 or g.2094.peg.483 or g.2094.peg.407 | -
IBCOATA: 2-methylpropionyl-CoA[acyl-carrier-protein] transferase | acyl carrier protein + isobutyryl-CoA(4-) ⇌ 2-methylpropionyl-ACP,isobutyryl-ACP + CoA | cytosol | - | g.2094.peg.342 or g.2094.peg.697 or g.2094.peg.3940 or g.2094.peg.3146 or g.2094.peg.3616 or g.2094.peg.638 or g.2094.peg.483 or g.2094.peg.3050 or g.2094.peg.407 | -
IHDCOATA: 14-methyl-pentadecanoyl-ACP[acyl-carrier-protein] transferase | 14-methyl-pentadecanoyl-ACP + CoA ⇌ acyl carrier protein + fa6coa,Iso-C16:0 CoA Isohexadecanoyl-CoA | cytosol | - | g.2094.peg.483 or g.2094.peg.3050 or g.2094.peg.407 or g.2094.peg.697 or g.2094.peg.342 or g.2094.peg.3940 or g.2094.peg.3146 or g.2094.peg.638 or g.2094.peg.3616 | -
IHPDCOATA: 15-methyl-hexa-decanoyl-ACP[acyl-carrier-protein] transferase | 15-methyl-hexa-decanoyl-ACP + CoA ⇌ acyl carrier protein + fa11coa, Iso-C17:0 CoA Isoheptadecanoyl-CoA | cytosol | - | g.2094.peg.697 or g.2094.peg.342 or g.2094.peg.3940 or g.2094.peg.3146 or g.2094.peg.638 or g.2094.peg.3616 or g.2094.peg.483 or g.2094.peg.3050 or g.2094.peg.407 | -
IPDCOATA: 13-methyl-tetra-decanoyl-ACP[acyl-carrier-protein] transferase | 13-methyl-tetra-decanoyl-ACP + CoA ⇌ acyl carrier protein + fa3coa,Iso-C15:0 CoA Isopentadecanoyl-CoA | cytosol | - | g.2094.peg.3050 or g.2094.peg.483 or g.2094.peg.407 or g.2094.peg.342 or g.2094.peg.697 or g.2094.peg.3616 or g.2094.peg.638 or g.2094.peg.3146 or g.2094.peg.3940 | -
ITDCOATA: 12-methyl-tridecanoyl-ACP[acyl-carrier-protein] transferase | 12-methyl-tridecanoyl-ACP + CoA ⇌ acyl carrier protein + fa1coa,Iso-C14:0 CoA Isotetradecanoyl-CoA | cytosol | - | g.2094.peg.342 or g.2094.peg.697 or g.2094.peg.3146 or g.2094.peg.3940 or g.2094.peg.3616 or g.2094.peg.638 or g.2094.peg.483 or g.2094.peg.3050 or g.2094.peg.407 | -
IVCOATA: 3-methylbutanoyl-CoA[acyl-carrier-protein] transferase | acyl carrier protein + Isovaleryl-CoA ⇌ 3-methylbutanoyl-ACP,isovaleryl-ACP + CoA | cytosol | - | g.2094.peg.638 or g.2094.peg.3616 or g.2094.peg.3146 or g.2094.peg.3940 or g.2094.peg.697 or g.2094.peg.342 or g.2094.peg.407 or g.2094.peg.3050 or g.2094.peg.483 | -
PMTCOATA: hexadecanoyl-ACP[acyl-carrier-protein] transferase | CoA + Palmitoyl-ACP (n-C16:0ACP) ⇌ acyl carrier protein + Palmitoyl-CoA (n-C16:0CoA) | cytosol | - | g.2094.peg.407 or g.2094.peg.483 or g.2094.peg.3050 or g.2094.peg.3940 or g.2094.peg.3146 or g.2094.peg.3616 or g.2094.peg.638 or g.2094.peg.342 or g.2094.peg.697 | -
STCOATA: stearyl-ACP[acyl-carrier-protein] transferase | CoA + Octadecanoyl-ACP (n-C18:0ACP) ⇌ acyl carrier protein + Stearoyl-CoA (n-C18:0CoA) | cytosol | - | g.2094.peg.407 or g.2094.peg.3050 or g.2094.peg.483 or g.2094.peg.638 or g.2094.peg.3616 or g.2094.peg.3940 or g.2094.peg.3146 or g.2094.peg.697 or g.2094.peg.342 | -
TDCOATA: tetradecanoyl-ACP[acyl-carrier-protein] transferase | CoA + Myristoyl-ACP (n-C14:0ACP) ⇌ acyl carrier protein + Tetradecanoyl-CoA (n-C14:0CoA) | cytosol | - | g.2094.peg.3616 or g.2094.peg.638 or g.2094.peg.3940 or g.2094.peg.3146 or g.2094.peg.342 or g.2094.peg.697 or g.2094.peg.407 or g.2094.peg.3050 or g.2094.peg.483 | -
ACOAAGPAT140: myristoyl-1-acylglycerol-3-phosphate O-acyltransferase | 1-tetradecanoyl-sn-glycerol 3-phosphate + Tetradecanoyl-CoA (n-C14:0CoA) → CoA + 1,2-ditetradecanoyl-sn-glycerol 3-phosphate | cytosol | - | g.2094.peg.538 | -
DASYN140: CDP-diacylglycerol synthetase (n-C14:0) | CTP + H+ + 1,2-ditetradecanoyl-sn-glycerol 3-phosphate → CDP-1,2-ditetradecanoylglycerol + Diphosphate | cytosol | 2.7.7.41 | g.2094.peg.2873 | -
CDAPPA140: CDP-Diacylglycerol pyrophostatase (n-C14:0) | CDP-1,2-ditetradecanoylglycerol + H2O → CMP + 2 H+ + 1,2-ditetradecanoyl-sn-glycerol 3-phosphate | cytosol | 3.6.1.26 | g.2094.peg.4609 or g.2094.peg.1071 | -
PGSA140: Phosphatidylglycerol synthase (n-C14:0) | CDP-1,2-ditetradecanoylglycerol + Glycerol 3-phosphate → CMP + H+ + Phosphatidylglycerophosphate (ditetradecanoyl, n-C14:0) | cytosol | - | g.2094.peg.3693 | -
PGPP140: phosphatidylglycerol phosphate phosphatase (n-C14:0) | H2O + Phosphatidylglycerophosphate (ditetradecanoyl, n-C14:0) → Phosphatidylglycerol (ditetradecanoyl, n-C14:0) + phosphate | cytosol | - | ((g.2094.peg.3740)) or ((g.2094.peg.1789)) | -
CLPNS140: myristoyl-cardiolipin synthase | 2 Phosphatidylglycerol (ditetradecanoyl, n-C14:0) ⇌ cardiolipin (tetratetradecanoyl, n-C14:0) + Glycerol | cytosol | - | g.2094.peg.1344 | -
CLPNS160: palmitoyl-cardiolipin synthase | 2 Phosphatidylglycerol (dihexadecanoyl, n-C16:0) ⇌ cardiolipin (tetrahexadecanoyl, n-C16:0) + Glycerol | cytosol | - | g.2094.peg.1344 | -
CLPNS180: stearoyl-cardiolipin synthase | 2 Phosphatidylglycerol (dioctadecanoyl, n-C18:0) ⇌ cardiolipin (tetraoctadecanoyl, n-C18:0) + Glycerol | cytosol | - | g.2094.peg.1344 | -
CLPNSAI15: anteisopentadecanoyl-cardiolipin synthase | 2 Phosphatidylglycerol (12-methyl-tetradecanoyl, anteiso-C15) ⇌ cardiolipin (12-methyl-tetradecanoyl, anteiso-C15) + Glycerol | cytosol | - | g.2094.peg.1344 | -
CLPNSAI17: anteisoheptadecanoyl-cardiolipin synthase | 2 Phosphatidylglycerol (14-methyl-hexadecanoyl, anteiso-C17) ⇌ cardiolipin (14-methyl-hexadecanoyl, anteiso-C17) + Glycerol | cytosol | - | g.2094.peg.1344 | -
CLPNSI14: isotetradecanoyl-cardiolipin synthase | 2 Phosphatidylglycerol (12-methyltridecanoyl, iso-C14) ⇌ cardiolipin (12-methyl-tridecanoyl, iso-C14) + Glycerol | cytosol | - | g.2094.peg.1344 | -
CLPNSI15: isopentadecanoyl-cardiolipin synthase | 2 Phosphatidylglycerol (13-methyltetradecanoyl, iso-C15) ⇌ cardiolipin (13-methyl-tetradecanoyl, iso-C15) + Glycerol | cytosol | - | g.2094.peg.1344 | -
CLPNSI16: isohexadecanoyl-cardiolipin synthase | 2 Phosphatidylglycerol (14-methylpentadecanoyl, iso-C16) ⇌ cardiolipin (14-methyl-pentadecanoyl, iso-C16) + Glycerol | cytosol | - | g.2094.peg.1344 | -
CLPNSI17: isoheptadecanoyl-cardiolipin synthase | 2 Phosphatidylglycerol (15-methyl-hexadecanoyl, iso-C17) ⇌ cardiolipin (15-methyl-hexadecanoyl, iso-C17) + Glycerol | cytosol | - | g.2094.peg.1344 | -
GLYCDx: Glycerol dehydrogenase | Glycerol + NAD+ → glycerone + H+ + NADH | cytosol | 1.1.1.6 | ((g.2094.peg.4268 or g.2094.peg.2714 or g.2094.peg.4624)) or ((g.2094.peg.2714 or g.2094.peg.4268 or g.2094.peg.4624)) | -
GLYK: Glycerol Kinase | ATP + Glycerol → ADP + Glycerol 3-phosphate + H+ | cytosol | 2.7.1.30 | g.2094.peg.2947 | -
G3PAT120: glycerol-3-phosphate acyltransferase (C12:0) | Dodecanoyl-ACP (n-C12:0ACP) + Glycerol 3-phosphate → 1-acyl-sn-glycerol 3-phosphate(2-) + acyl carrier protein | cytosol | 2.3.1.15 | ((g.2094.peg.2641)) or ((g.2094.peg.985) and (g.2094.peg.813)) | -
AGPAT120: 1-tetradecanoyl-sn-glycerol 3-phosphate O-acyltransferase (n-C12:0) | 1-acyl-sn-glycerol 3-phosphate(2-) + Dodecanoyl-ACP (n-C12:0ACP) → acyl carrier protein + 1,2-didodecanoyl-sn-glycerol 3-phosphate | cytosol | 2.3.1.51 | g.2094.peg.538 | -
DASYN120: CDP-diacylglycerol synthetase (n-C12:0) | CTP + H+ + 1,2-didodecanoyl-sn-glycerol 3-phosphate → CDP-1,2-didodecanoylglycerol + Diphosphate | cytosol | 2.7.7.41 | g.2094.peg.2873 | -
CDAPPA120: CDP-Diacylglycerol pyrophostatase (n-C12:0) | CDP-1,2-didodecanoylglycerol + H2O → CMP + 2 H+ + 1,2-didodecanoyl-sn-glycerol 3-phosphate | cytosol | 3.6.1.26 | g.2094.peg.4609 or g.2094.peg.1071 | -
PGSA120: Phosphatidylglycerol synthase (n-C12:0) | CDP-1,2-didodecanoylglycerol + Glycerol 3-phosphate → CMP + H+ + Phosphatidylglycerophosphate (didodecanoyl, n-C12:0) | cytosol | 2.7.8.5 | g.2094.peg.3693 | -
PGPP120: phosphatidylglycerol phosphate phosphatase (n-C14:0) | H2O + Phosphatidylglycerophosphate (didodecanoyl, n-C12:0) → Phosphatidylglycerol (didodecanoyl, n-C12:0) + phosphate | cytosol | 3.1.3.27 | ((g.2094.peg.3740)) or ((g.2094.peg.1789)) | -
PSSA120: Phosphatidylserine syntase (n-C12:0) | CDP-1,2-didodecanoylglycerol + L-serine → CMP + H+ + phosphatidylserine (didodecanoyl, n-C12:0) | cytosol | 2.7.8.8 | g.2094.peg.3449 | -
PSD120: Phosphatidylserine decarboxylase (n-C12:0) | H+ + phosphatidylserine (didodecanoyl, n-C12:0) → CO2 + phosphatidylethanolamine (didodecanoyl, n-C12:0) | cytosol | 4.1.1.65 | g.2094.peg.3045 | -
LPLIPAL1A120: Lysophospholipase L1 (2-acylglycerophosphotidate, n-C12:0) | 1-acyl-sn-glycerol 3-phosphate(2-) + H2O → laurate + Glycerol 3-phosphate + H+ | cytosol | - | g.2094.peg.1115 | -
G3PAT140: glycerol-3-phosphate acyltransferase (C14:0) | Glycerol 3-phosphate + Myristoyl-ACP (n-C14:0ACP) → 1-tetradecanoyl-sn-glycerol 3-phosphate + acyl carrier protein | cytosol | 2.3.1.15 | ((g.2094.peg.2641)) or ((g.2094.peg.985) and (g.2094.peg.813)) | -
AGPAT140: 1-tetradecanoyl-sn-glycerol 3-phosphate O-acyltransferase (n-C14:0) | 1-tetradecanoyl-sn-glycerol 3-phosphate + Myristoyl-ACP (n-C14:0ACP) → acyl carrier protein + 1,2-ditetradecanoyl-sn-glycerol 3-phosphate | cytosol | 2.3.1.51 | g.2094.peg.538 | -
LPLIPAL1A140: Lysophospholipase L1 (2-acylglycerophosphotidate, n-C14:0) | 1-tetradecanoyl-sn-glycerol 3-phosphate + H2O → Glycerol 3-phosphate + H+ + tetradecanoate (n-C14:0) | cytosol | - | g.2094.peg.1115 | -
G3PAT141: glycerol-3-phosphate acyltransferase (C14:1) | Glycerol 3-phosphate + cis-tetradec-7-enoyl-[acyl-carrier protein] (n-C14:1) → 1-tetradec-7-enoyl-sn-glycerol 3-phosphate + acyl carrier protein | cytosol | 2.3.1.15 | ((g.2094.peg.2641)) or ((g.2094.peg.813) and (g.2094.peg.985)) | -
AGPAT141: 1-tetradec-7-enoyl-sn-glycerol 3-phosphate O-acyltransferase (n-C14:1) | 1-tetradec-7-enoyl-sn-glycerol 3-phosphate + cis-tetradec-7-enoyl-[acyl-carrier protein] (n-C14:1) → acyl carrier protein + 1,2-ditetradec-7-enoyl-sn-glycerol 3-phosphate | cytosol | 2.3.1.51 | g.2094.peg.538 | -
DASYN141: CDP-diacylglycerol synthetase (n-C14:1) | CTP + H+ + 1,2-ditetradec-7-enoyl-sn-glycerol 3-phosphate → CDP-1,2-ditetradec-7-enoylglycerol + Diphosphate | cytosol | 2.7.7.41 | g.2094.peg.2873 | -
CDAPPA141: CDP-Diacylglycerol pyrophostatase (n-C14:1) | CDP-1,2-ditetradec-7-enoylglycerol + H2O → CMP + 2 H+ + 1,2-ditetradec-7-enoyl-sn-glycerol 3-phosphate | cytosol | 3.6.1.26 | g.2094.peg.1071 or g.2094.peg.4609 | -
PGSA141: Phosphatidylglycerol synthase (n-C14:1) | CDP-1,2-ditetradec-7-enoylglycerol + Glycerol 3-phosphate → CMP + H+ + Phosphatidylglycerophosphate (ditetradec-7-enoyl, n-C14:1) | cytosol | - | g.2094.peg.3693 | -
PGPP141: phosphatidylglycerol phosphate phosphatase (n-C14:1) | H2O + Phosphatidylglycerophosphate (ditetradec-7-enoyl, n-C14:1) → Phosphatidylglycerol (ditetradec-7-enoyl, n-C14:1) + phosphate | cytosol | - | ((g.2094.peg.3740)) or ((g.2094.peg.1789)) | -
PSSA141: Phosphatidylserine syntase (n-C14:1) | CDP-1,2-ditetradec-7-enoylglycerol + L-serine → CMP + H+ + phosphatidylserine (ditetradec-7-enoyl, n-C14:1) | cytosol | - | g.2094.peg.3449 | -
PSD141: Phosphatidylserine decarboxylase (n-C14:1) | H+ + phosphatidylserine (ditetradec-7-enoyl, n-C14:1) → CO2 + phosphatidylethanolamine (ditetradec-7-enoyl, n-C14:1) | cytosol | - | g.2094.peg.3045 | -
LPLIPAL1A141: Lysophospholipase L1 (2-acylglycerophosphotidate, n-C14:1) | 1-tetradec-7-enoyl-sn-glycerol 3-phosphate + H2O → Glycerol 3-phosphate + H+ + tetradecenoate (n-C14:1) | cytosol | - | g.2094.peg.1115 | -
G3PAT160: glycerol-3-phosphate acyltransferase (C16:0) | Glycerol 3-phosphate + Palmitoyl-ACP (n-C16:0ACP) → 1-hexadecanoyl-sn-glycerol 3-phosphate + acyl carrier protein | cytosol | 2.3.1.15 | ((g.2094.peg.2641)) or ((g.2094.peg.813) and (g.2094.peg.985)) | -
ACOAAGPAT160: palmitoyl-1-acylglycerol-3-phosphate O-acyltransferase | 1-hexadecanoyl-sn-glycerol 3-phosphate + Palmitoyl-CoA (n-C16:0CoA) → CoA + 1,2-dihexadecanoyl-sn-glycerol 3-phosphate | cytosol | - | g.2094.peg.538 | -
DASYN160: CDP-diacylglycerol synthetase (n-C16:0) | CTP + H+ + 1,2-dihexadecanoyl-sn-glycerol 3-phosphate → CDP-1,2-dihexadecanoylglycerol + Diphosphate | cytosol | 2.7.7.41 | g.2094.peg.2873 | -
CDAPPA160: CDP-Diacylglycerol pyrophostatase (n-C16:0) | CDP-1,2-dihexadecanoylglycerol + H2O → CMP + 2 H+ + 1,2-dihexadecanoyl-sn-glycerol 3-phosphate | cytosol | 3.6.1.26 | g.2094.peg.4609 or g.2094.peg.1071 | -
PGSA160: Phosphatidylglycerol synthase (n-C16:0) | CDP-1,2-dihexadecanoylglycerol + Glycerol 3-phosphate → CMP + H+ + Phosphatidylglycerophosphate (dihexadecanoyl, n-C16:0) | cytosol | 2.7.8.5 | g.2094.peg.3693 | -
PGPP160: phosphatidylglycerol phosphate phosphatase (n-C16:0) | H2O + Phosphatidylglycerophosphate (dihexadecanoyl, n-C16:0) → Phosphatidylglycerol (dihexadecanoyl, n-C16:0) + phosphate | cytosol | 3.1.3.27 | ((g.2094.peg.3740)) or ((g.2094.peg.1789)) | -
PSSA160: Phosphatidylserine syntase (n-C16:0) | CDP-1,2-dihexadecanoylglycerol + L-serine → CMP + H+ + phosphatidylserine (dihexadecanoyl, n-C16:0) | cytosol | 2.7.8.8 | g.2094.peg.3449 | -
PSD160: Phosphatidylserine decarboxylase (n-C16:0) | H+ + phosphatidylserine (dihexadecanoyl, n-C16:0) → CO2 + phosphatidylethanolamine (dihexadecanoyl, n-C16:0) | cytosol | 4.1.1.65 | g.2094.peg.3045 | -
AGPAT160: 1-hexadecanoyl-sn-glycerol 3-phosphate O-acyltransferase (n-C16:0) | 1-hexadecanoyl-sn-glycerol 3-phosphate + Palmitoyl-ACP (n-C16:0ACP) → acyl carrier protein + 1,2-dihexadecanoyl-sn-glycerol 3-phosphate | cytosol | 2.3.1.51 | g.2094.peg.538 | -
LPLIPAL1A160: Lysophospholipase L1 (2-acylglycerophosphotidate, n-C16:0) | 1-hexadecanoyl-sn-glycerol 3-phosphate + H2O → Glycerol 3-phosphate + H+ + Hexadecanoate (n-C16:0) | cytosol | - | g.2094.peg.1115 | -
G3PAT161: glycerol-3-phosphate acyltransferase (C16:1) | Glycerol 3-phosphate + cis-hexadec-9-enoyl-[acyl-carrier protein] (n-C16:1) → 1-hexadec-9-enoyl-sn-glycerol 3-phosphate + acyl carrier protein | cytosol | 2.3.1.15 | ((g.2094.peg.2641)) or ((g.2094.peg.813) and (g.2094.peg.985)) | -
AGPAT161: 1-hexadec-7-enoyl-sn-glycerol 3-phosphate O-acyltransferase (n-C16:1) | 1-hexadec-9-enoyl-sn-glycerol 3-phosphate + cis-hexadec-9-enoyl-[acyl-carrier protein] (n-C16:1) → acyl carrier protein + 1,2-dihexadec-9-enoyl-sn-glycerol 3-phosphate | cytosol | 2.3.1.51 | g.2094.peg.538 | -
DASYN161: CDP-diacylglycerol synthetase (n-C16:1) | CTP + H+ + 1,2-dihexadec-9-enoyl-sn-glycerol 3-phosphate → CDP-1,2-dihexadec-9-enoylglycerol + Diphosphate | cytosol | 2.7.7.41 | g.2094.peg.2873 | -
CDAPPA161: CDP-Diacylglycerol pyrophostatase (n-C16:1) | CDP-1,2-dihexadec-9-enoylglycerol + H2O → CMP + 2 H+ + 1,2-dihexadec-9-enoyl-sn-glycerol 3-phosphate | cytosol | 3.6.1.26 | g.2094.peg.4609 or g.2094.peg.1071 | -
PGSA161: Phosphatidylglycerol synthase (n-C16:1) | CDP-1,2-dihexadec-9-enoylglycerol + Glycerol 3-phosphate → CMP + H+ + Phosphatidylglycerophosphate (dihexadec-9-enoyl, n-C16:1) | cytosol | 2.7.8.5 | g.2094.peg.3693 | -
PGPP161: phosphatidylglycerol phosphate phosphatase (n-C16:1) | H2O + Phosphatidylglycerophosphate (dihexadec-9-enoyl, n-C16:1) → Phosphatidylglycerol (dihexadec-9-enoyl, n-C16:1) + phosphate | cytosol | 3.1.3.27 | ((g.2094.peg.3740)) or ((g.2094.peg.1789)) | -
PSSA161: Phosphatidylserine syntase (n-C16:1) | CDP-1,2-dihexadec-9-enoylglycerol + L-serine → CMP + H+ + phosphatidylserine (dihexadec-9-enoyl, n-C16:1) | cytosol | 2.7.8.8 | g.2094.peg.3449 | -
PSD161: Phosphatidylserine decarboxylase (n-C16:1) | H+ + phosphatidylserine (dihexadec-9-enoyl, n-C16:1) → CO2 + phosphatidylethanolamine (dihexadec-9enoyl, n-C16:1) | cytosol | 4.1.1.65 | g.2094.peg.3045 | -
LPLIPAL1A161: Lysophospholipase L1 (2-acylglycerophosphotidate, n-C16:1) | 1-hexadec-9-enoyl-sn-glycerol 3-phosphate + H2O → Glycerol 3-phosphate + H+ + Hexadecenoate (n-C16:1) | cytosol | - | g.2094.peg.1115 | -
G3PAT180: glycerol-3-phosphate acyltransferase (C18:0) | Glycerol 3-phosphate + Octadecanoyl-ACP (n-C18:0ACP) → 1-octadecanoyl-sn-glycerol 3-phosphate + acyl carrier protein | cytosol | 2.3.1.15 | ((g.2094.peg.2641)) or ((g.2094.peg.813) and (g.2094.peg.985)) | -
ACOAAGPAT180: stearoyl-1-acylglycerol-3-phosphate O-acyltransferase | 1-octadecanoyl-sn-glycerol 3-phosphate + Stearoyl-CoA (n-C18:0CoA) → CoA + 1,2-dioctadecanoyl-sn-glycerol 3-phosphate | cytosol | - | g.2094.peg.538 | -
DASYN180: CDP-diacylglycerol synthetase (n-C18:0) | CTP + H+ + 1,2-dioctadecanoyl-sn-glycerol 3-phosphate → CDP-1,2-dioctadecanoylglycerol + Diphosphate | cytosol | 2.7.7.41 | g.2094.peg.2873 | -
CDAPPA180: CDP-Diacylglycerol pyrophostatase (n-C18:0) | CDP-1,2-dioctadecanoylglycerol + H2O → CMP + 2 H+ + 1,2-dioctadecanoyl-sn-glycerol 3-phosphate | cytosol | 3.6.1.26 | g.2094.peg.1071 or g.2094.peg.4609 | -
PGSA180: Phosphatidylglycerol synthase (n-C18:0) | CDP-1,2-dioctadecanoylglycerol + Glycerol 3-phosphate → CMP + H+ + Phosphatidylglycerophosphate (dioctadecanoyl, n-C18:0) | cytosol | 2.7.8.5 | g.2094.peg.3693 | -
PGPP180: phosphatidylglycerol phosphate phosphatase (n-C18:0) | H2O + Phosphatidylglycerophosphate (dioctadecanoyl, n-C18:0) → Phosphatidylglycerol (dioctadecanoyl, n-C18:0) + phosphate | cytosol | 3.1.3.27 | ((g.2094.peg.3740)) or ((g.2094.peg.1789)) | -
PSSA180: Phosphatidylserine syntase (n-C18:0) | CDP-1,2-dioctadecanoylglycerol + L-serine → CMP + H+ + phosphatidylserine (dioctadecanoyl, n-C18:0) | cytosol | 2.7.8.8 | g.2094.peg.3449 | -
PSD180: Phosphatidylserine decarboxylase (n-C18:0) | H+ + phosphatidylserine (dioctadecanoyl, n-C18:0) → CO2 + phosphatidylethanolamine (dioctadecanoyl, n-C18:0) | cytosol | 4.1.1.65 | g.2094.peg.3045 | -
AGPAT180: 1-octadecanoyl-sn-glycerol 3-phosphate O-acyltransferase (n-C18:0) | 1-octadecanoyl-sn-glycerol 3-phosphate + Octadecanoyl-ACP (n-C18:0ACP) → acyl carrier protein + 1,2-dioctadecanoyl-sn-glycerol 3-phosphate | cytosol | 2.3.1.51 | g.2094.peg.538 | -
LPLIPAL1A180: Lysophospholipase L1 (2-acylglycerophosphotidate, n-C18:0) | 1-octadecanoyl-sn-glycerol 3-phosphate + H2O → Glycerol 3-phosphate + H+ + octadecanoate (n-C18:0) | cytosol | - | g.2094.peg.1115 | -
G3PAT181: glycerol-3-phosphate acyltransferase (C18:1) | Glycerol 3-phosphate + cis-octadec-11-enoyl-[acyl-carrier protein] (n-C18:1) → 1-octadec-11-enoyl-sn-glycerol 3-phosphate + acyl carrier protein | cytosol | 2.3.1.15 | ((g.2094.peg.2641)) or ((g.2094.peg.813) and (g.2094.peg.985)) | -
AGPAT181: 1-octadec-7-enoyl-sn-glycerol 3-phosphate O-acyltransferase (n-C18:1) | 1-octadec-11-enoyl-sn-glycerol 3-phosphate + cis-octadec-11-enoyl-[acyl-carrier protein] (n-C18:1) → acyl carrier protein + 1,2-dioctadec-11-enoyl-sn-glycerol 3-phosphate | cytosol | 2.3.1.51 | g.2094.peg.538 | -
DASYN181: CDP-diacylglycerol synthetase (n-C18:1) | CTP + H+ + 1,2-dioctadec-11-enoyl-sn-glycerol 3-phosphate → CDP-1,2-dioctadec-11-enoylglycerol + Diphosphate | cytosol | 2.7.7.41 | g.2094.peg.2873 | -
CDAPPA181: CDP-Diacylglycerol pyrophostatase (n-C18:1) | CDP-1,2-dioctadec-11-enoylglycerol + H2O → CMP + 2 H+ + 1,2-dioctadec-11-enoyl-sn-glycerol 3-phosphate | cytosol | 3.6.1.26 | g.2094.peg.1071 or g.2094.peg.4609 | -
PGSA181: Phosphatidylglycerol synthase (n-C18:1) | CDP-1,2-dioctadec-11-enoylglycerol + Glycerol 3-phosphate → CMP + H+ + Phosphatidylglycerophosphate (dioctadec-11-enoyl, n-C18:1) | cytosol | 2.7.8.5 | g.2094.peg.3693 | -
PGPP181: phosphatidylglycerol phosphate phosphatase (n-C18:1) | H2O + Phosphatidylglycerophosphate (dioctadec-11-enoyl, n-C18:1) → Phosphatidylglycerol (dioctadec-11-enoyl, n-C18:1) + phosphate | cytosol | 3.1.3.27 | ((g.2094.peg.3740)) or ((g.2094.peg.1789)) | -
PSSA181: Phosphatidylserine syntase (n-C18:1) | CDP-1,2-dioctadec-11-enoylglycerol + L-serine → CMP + H+ + phosphatidylserine (dioctadec-11-enoyl, n-C18:1) | cytosol | 2.7.8.8 | g.2094.peg.3449 | -
PSD181: Phosphatidylserine decarboxylase (n-C18:1) | H+ + phosphatidylserine (dioctadec-11-enoyl, n-C18:1) → CO2 + phosphatidylethanolamine (dioctadec-11-enoyl, n-C18:1) | cytosol | 4.1.1.65 | g.2094.peg.3045 | -
LPLIPAL1A181: Lysophospholipase L1 (2-acylglycerophosphotidate, n-C18:1) | 1-octadec-11-enoyl-sn-glycerol 3-phosphate + H2O → Glycerol 3-phosphate + H+ + octadecenoate (n-C18:1) | cytosol | - | g.2094.peg.1115 | -
G3PATAI15: anteisopentadecanoyl-glycerol-3-phosphate O-acyltransferase | fa4coa,Anteiso-C15:0 CoA Anteisopentadecanoyl-CoA + Glycerol 3-phosphate + H+ → 1-anteisopentadecanoyl-sn-glycerol 3-phosphate (12-methyl-tetradecanoyl, anteiso-C15) + CoA | cytosol | - | ((g.2094.peg.2641)) or ((g.2094.peg.985) and (g.2094.peg.813)) | -
ACOAAGPATAI15: anteisopentadecanoyl-1-acylglycerol-3-phosphate O-acyltransferase | 1-anteisopentadecanoyl-sn-glycerol 3-phosphate (12-methyl-tetradecanoyl, anteiso-C15) + fa4coa,Anteiso-C15:0 CoA Anteisopentadecanoyl-CoA → CoA + H+ + 1,2-dianteisopentadecanoyl-sn-glycerol 3-phosphate (12-methyl-tetradecanoyl, anteiso-C15) | cytosol | - | g.2094.peg.538 | -
DASYNAI15: anteisopentadecanoyl-phosphatidate cytidylyltransferase | CTP + H+ + 1,2-dianteisopentadecanoyl-sn-glycerol 3-phosphate (12-methyl-tetradecanoyl, anteiso-C15) → CDP-1,2-dianteisopentadecanoylglycerol (12-methyl-tetradecanoyl, anteiso-C15) + Diphosphate | cytosol | - | g.2094.peg.2873 | -
PGSAAI15: anteisopentadecanoyl-CDPdiacylglycerolsn-glycerol-3-phosphate 3-phosphatidyltransferase | CDP-1,2-dianteisopentadecanoylglycerol (12-methyl-tetradecanoyl, anteiso-C15) + Glycerol 3-phosphate → CMP + H+ + Phosphatidylglycerophosphate (12-methyl-tetradecanoyl, anteiso-C15) | cytosol | - | g.2094.peg.3693 | -
PGPPAI15: anteisopentadecanoyl-Phosphatidylglycerophosphate phosphohydrolase | H2O + Phosphatidylglycerophosphate (12-methyl-tetradecanoyl, anteiso-C15) → Phosphatidylglycerol (12-methyl-tetradecanoyl, anteiso-C15) + phosphate | cytosol | - | ((g.2094.peg.3740)) or ((g.2094.peg.1789)) | -
PSSAAI15: anteisopentadecanoyl-CDPdiacylglycerol-serine O-phosphatidyltransferase | CDP-1,2-dianteisopentadecanoylglycerol (12-methyl-tetradecanoyl, anteiso-C15) + L-serine → CMP + H+ + Phosphatidylserine (12-methyl-tetradecanoyl, anteiso-C15) | cytosol | - | g.2094.peg.3449 | -
PSDAI15: anteisopentadecanoyl-phosphatidylserine decarboxylase | H+ + Phosphatidylserine (12-methyl-tetradecanoyl, anteiso-C15) → CO2 + Phosphatidylethanolamine (12-methyl-tetradecanoyl, anteiso-C15) | cytosol | - | g.2094.peg.3045 | -
G3PATAI17: anteisoheptadecanoyl-glycerol-3-phosphate O-acyltransferase | fa12coa,Anteiso-C17:0 CoA Anteisoheptadecanoyl-CoA + Glycerol 3-phosphate → 1-anteisoheptadecanoyl-sn-glycerol 3-phosphate (14-methyl-hexadecanoyl, anteiso-C17) + CoA | cytosol | - | ((g.2094.peg.2641)) or ((g.2094.peg.813) and (g.2094.peg.985)) | -